Pathway: Nucleotide excision repair - Chlamydia trachomatis L2b/UCH-2
KEGG pathway ctru03420
Organism: Chlamydia trachomatis L2b/UCH-2 (Prokaryotes > Bacteria > Chlamydiota > Chlamydia)
Genes are placed on KEGG's reference pathway by orthology. The organism may not use every step.
Class: Genetic Information Processing > Replication and repair

Genes
- L2BUCH2_00792: transcription-repair coupling factor [K03723; EC 5.6.2.4]
- L2BUCH2_00343: excinuclease ABC subunit A [K03701]
- L2BUCH2_00613: excinuclease ABC subunit B [K03702]
- L2BUCH2_00839: excinuclease ABC subunit C [K03703]
- L2BUCH2_00638: DNA-dependent helicase II [K03657; EC 5.6.2.4]
- L2BUCH2_00150: NAD-dependent DNA ligase LigA [K01972; EC 6.5.1.2]
